A KEGG organism pathway
Organism: Cutibacterium acnes subsp. defendens ATCC 11828 (Prokaryotes > Bacteria > Actinomycetota > Cutibacterium)
Projected from a reference pathway through KEGG orthologs, so not all of it need apply to this organism.
Only part of this genome's gene assignments is listed here.

Reactions
  Nicotinate D-ribonucleotide <=> Deamino-NAD+. ATP + Nicotinate D-ribonucleotide <=> Diphosphate + Deamino-NAD+ (R03005, EC 2.7.7.18). Catalysed by nicotinate-nucleotide adenylyltransferase: TIIST44_10290.
  Deamino-NAD+ => NAD+. ATP + Deamino-NAD+ + L-Glutamine + H2O <=> AMP + Diphosphate + NAD+ + L-Glutamate (R00257, EC 6.3.5.1). Catalysed by NAD+ synthase (glutamine-hydrolysing): nadE (TIIST44_04135).
  Succinate semialdehyde => Succinate. Succinate semialdehyde + NAD+ + H2O <=> Succinate + NADH + H+ (R00713, EC 1.2.1.16). Catalysed by succinate-semialdehyde dehydrogenase / glutarate-semialdehyde dehydrogenase: TIIST44_05005.
  Succinate semialdehyde => Succinate. Succinate semialdehyde + NADP+ + H2O <=> Succinate + NADPH + H+ (R00714, EC 1.2.1.16, 1.2.1.79). Catalysed by succinate-semialdehyde dehydrogenase / glutarate-semialdehyde dehydrogenase: TIIST44_05005.
  Nicotinate D-ribonucleotide <=> Nicotinate. Nicotinate D-ribonucleotide + Diphosphate + ADP + Orthophosphate <=> Nicotinate + 5-Phospho-alpha-D-ribose 1-diphosphate + ATP + H2O + H+ (R01724, EC 6.3.4.21). Catalysed by nicotinate phosphoribosyltransferase: TIIST44_01215.
  Nicotinate D-ribonucleotide => Nicotinate D-ribonucleoside. Nicotinate D-ribonucleotide + H2O <=> Nicotinate D-ribonucleoside + Orthophosphate (R03346, EC 3.1.3.5). Catalysed by 5'-nucleotidase: TIIST44_03175; 5'-nucleotidase: TIIST44_02565.
  Nicotinate D-ribonucleoside <=> Nicotinate. Nicotinate D-ribonucleoside + Orthophosphate <=> Nicotinate + alpha-D-Ribose 1-phosphate + H+ (R02295, EC 2.4.2.1). Catalysed by purine-nucleoside phosphorylase: TIIST44_01430.
  Deamino-NAD+ => Nicotinate D-ribonucleotide. Deamino-NAD+ + H2O <=> AMP + Nicotinate D-ribonucleotide (R03004, EC 3.6.1.22). Catalysed by NAD+ diphosphatase: TIIST44_08005.
  Nicotinamide => Nicotinate. Nicotinamide + H2O <=> Nicotinate + Ammonia (R01268, EC 3.5.1.19). Catalysed by nicotinamidase/pyrazinamidase: TIIST44_09665.
  NAD+ => Nicotinamide D-ribonucleotide. NAD+ + H2O <=> AMP + Nicotinamide D-ribonucleotide (R00103, EC 3.6.1.22). Catalysed by NAD+ diphosphatase: TIIST44_08005.
  Nicotinamide D-ribonucleotide <=> NAD+. ATP + Nicotinamide D-ribonucleotide <=> Diphosphate + NAD+ (R00137, EC 2.7.7.18). Catalysed by nicotinate-nucleotide adenylyltransferase: TIIST44_10290.
  NAD+ => NADP+. ATP + NAD+ <=> ADP + NADP+ (R00104, EC 2.7.1.23). Catalysed by NAD+ kinase: ppnK (TIIST44_07565).
  NAD+ => Nicotinamide. NAD+ + Histone N6-acetyl-L-lysine + H2O <=> Nicotinamide + Histone-L-lysine + O-Acetyl-ADP-ribose + H+ (R10633, EC 2.3.1.286). Catalysed by NAD-dependent protein deacetylase/lipoamidase: TIIST44_03680.
  NAD+ => Nicotinamide. NAD+ + Protein N6-acetyl-L-lysine + H2O <=> Nicotinamide + Protein lysine + O-Acetyl-ADP-ribose + H+ (R10634, EC 2.3.1.286). Catalysed by NAD-dependent protein deacetylase/lipoamidase: TIIST44_03680.
  NAD+ <=> NADP+. NADPH + NAD+ + H+ <=> NADP+ + NADH + H+ (R13176, EC 7.1.1.1). Catalysed by proton-translocating NAD(P)+ transhydrogenase subunit alpha: pntA (TIIST44_11370); proton-translocating NAD(P)+ transhydrogenase subunit beta: TIIST44_11365.
  Nicotinamide D-ribonucleotide => Nicotinate D-ribonucleotide. Nicotinamide D-ribonucleotide + H2O <=> Nicotinate D-ribonucleotide + Ammonia (R02322, EC 3.5.1.42). Catalysed by nicotinamide-nucleotide amidase: TIIST44_09590.
  Nicotinamide D-ribonucleotide => Nicotinamide-beta-riboside. Nicotinamide D-ribonucleotide + H2O <=> Nicotinamide-beta-riboside + Orthophosphate (R02323, EC 3.1.3.5). Catalysed by 5'-nucleotidase: TIIST44_03175; 5'-nucleotidase: TIIST44_02565.
  Nicotinamide-beta-riboside <=> Nicotinamide. Nicotinamide-beta-riboside + Orthophosphate <=> Nicotinamide + alpha-D-Ribose 1-phosphate (R02294, EC 2.4.2.1). Catalysed by purine-nucleoside phosphorylase: TIIST44_01430.

The pathway described above: Nicotinate and nicotinamide metabolism - Cutibacterium acnes subsp. defendens ATCC 11828
KEGG pathway pad00760
Class: Metabolism > Metabolism of cofactors and vitamins
